Chloroalkane and chloroalkene degradation - Prochlorococcus sp. MIT 0801
KEGG pathway prm00625
Organism: Prochlorococcus sp. MIT 0801 (Prokaryotes > Bacteria > Cyanobacteriota > Prochlorococcus)
The steps and any description are KEGG's general ones. This genome's genes are matched to them by orthology.
Class: Metabolism > Xenobiotics biodegradation and metabolism

[Reactions]
  Chloroacetaldehyde => Chloroacetic acid. Chloroacetaldehyde + NAD+ + H2O <=> Chloroacetic acid + NADH + H+ (R05286, EC 1.2.1.3). Catalysed by aldehyde dehydrogenase (NAD+): EW15_0440.
  trans-3-Chloroallyl aldehyde => trans-3-Chloroacrylic acid. trans-3-Chloroallyl aldehyde + H2O <=> trans-3-Chloroacrylic acid + 2 H+ (R05237, EC 1.2.1.3). Catalysed by aldehyde dehydrogenase (NAD+): EW15_0440.
  cis-3-Chloroallyl aldehyde => cis-3-Chloroacrylic acid. cis-3-Chloroallyl aldehyde + H2O <=> cis-3-Chloroacrylic acid + 2 H+ (R05238, EC 1.2.1.3). Catalysed by aldehyde dehydrogenase (NAD+): EW15_0440.
